One subsystem of Generated by homology with MetaCyc database (JunGeng/Microbiota-D3), a genome-scale metabolic model of Eubacterium limosum: 4 reactions and 6 genes.

- ATP + L-aspartate + L-citrulline -> AMP + L-arginino-succinate + diphosphate + H+ in the system. arginosuccinate synthetase;argininosuccinate synthase (EC 6.3.4.5), encoded by B2M23_RS17635 [WP_013380482.1]. Rhea 10932; KEGG R01954.
- L-arginino-succinate <-> L-arginine + fumarate in the system. argininosuccinate lyase;argininosuccinase (EC 4.3.2.1), encoded by argH [WP_038351657.1]. Rhea 24023; KEGG R01086.
- 2-oxoglutarate + N-acetyl-L-ornithine <-> N-acetyl-L-glutamate 5-semialdehyde + L-glutamate in the system. acetylornithine aminotransferase;acetylornithine transaminase;N-acetylornithine aminotransferase (EC 2.6.1.11), encoded by B2M23_RS17655 [WP_038351653.1]. Rhea 18052; KEGG R02283.
- 2 ATP + L-glutamine + hydrogencarbonate + H2O -> 2 ADP + carbamoyl phosphate + L-glutamate + 2 H+ + phosphate in the system. carbamoyl phosphate synthase;carbamoyl-phosphate synthetase;carbamoyl phosphate synthetase;glutamine-dependent carbamoyl-phosphate synthase;carbamoyl-phosphate synthase (glutamine-hydrolysing) (EC 6.3.5.5), encoded by pyrB [WP_038352474.1] or carB [WP_038353655.1] or carA [WP_038353656.1]. Rhea 18634; KEGG R00575.

Genes: B2M23_RS17635, argH, B2M23_RS17655, pyrB, carB, carA

Subsystem: L-arginine biosynthesis III (via N-acetyl-L-citrulline)